Cardiolipin Biosynthesis CL(10:0/17:0/i-20:0/a-25:0) (SMP0178569, PW180261)

Organism: Homo sapiens
Category: Metabolic

Description
Cardiolipin (CL) is an important component of the inner mitochondrial membrane where it constitutes about 20% of the total lipid composition. It is essential for the optimal function of numerous enzymes that are involved in mitochondrial energy metabolism (Wikipedia). Cardiolipin biosynthesis occurs mainly in the mitochondria, but there also exists an alternative synthesis route for CDP-diacylglycerol that takes place in the endoplasmic reticulum. This second route may supplement this pathway. All membrane-localized enzymes are coloured dark green in the image. First, dihydroxyacetone phosphate (or glycerone phosphate) from glycolysis is used by the cytosolic enzyme glycerol-3-phosphate dehydrogenase [NAD(+)] to synthesize sn-glycerol 3-phosphate. Second, the mitochondrial outer membrane enzyme glycerol-3-phosphate acyltransferase esterifies an acyl-group to the sn-1 position of sn-glycerol 3-phosphate to form 1-acyl-sn-glycerol 3-phosphate (lysophosphatidic acid or LPA). Third, the enzyme 1-acyl-sn-glycerol-3-phosphate acyltransferase converts LPA into phosphatidic acid (PA or 1,2-diacyl-sn-glycerol 3-phosphate) by esterifying an acyl-group to the sn-2 position of the glycerol backbone. PA is then transferred to the inner mitochondrial membrane to continue cardiolipin synthesis. Fourth, magnesium-dependent phosphatidate cytidylyltransferase catalyzes the conversion of PA into CDP-diacylglycerol. Fifth, CDP-diacylglycerol--glycerol-3-phosphate 3-phosphatidyltransferase synthesizes phosphatidylglycerophosphate (PGP). Sixth, phosphatidylglycerophosphatase and protein-tyrosine phosphatase dephosphorylates PGP to form phosphatidylglycerol (PG). Last, cardiolipin synthase catalyzes the synthesis of cardiolipin by transferring a phosphatidyl group from a second CDP-diacylglycerol to PG. It requires a divalent metal cation cofactor.

Proteins
Glycerol-3-phosphate dehydrogenase [NAD(+)], cytoplasmic (GPD1, P21695); 1-Acyl-sn-glycerol-3-phosphate acyltransferase epsilon (AGPAT5, Q9NUQ2); Phosphatidate cytidylyltransferase 2 (CDS2, O95674); CDP-diacylglycerol--glycerol-3-phosphate 3-phosphatidyltransferase, mitochondrial (PGS1, Q32NB8); Phosphatidylglycerophosphatase and protein-tyrosine phosphatase 1 (PTPMT1, Q8WUK0); Cardiolipin synthase (CRLS1, Q9UJA2); Glycerol-3-phosphate acyltransferase

Genes in the diagram
GPAM

Metabolites
CDP-DG(i-20:0/a-25:0); Coenzyme A; Cytidine monophosphate; Cytidine triphosphate; Decanoyl-CoA; Dihydroxyacetone phosphate; Glycerol 3-phosphate; Heptadecanoyl-CoA; Hydrogen Ion; LysoPA(10:0/0:0); NAD; NADH; PA(10:0/17:0); PG(16:0/16:0); Phosphate; Pyrophosphate; Water

Reactions among these elements
1. Dihydroxyacetone phosphate + NADH => Glycerol 3-phosphate + NAD; catalysed by Glycerol-3-phosphate dehydrogenase [NAD(+)], cytoplasmic (GPD1)
2. Decanoyl-CoA + Glycerol 3-phosphate => Coenzyme A + LysoPA(10:0/0:0); catalysed by Glycerol-3-phosphate acyltransferase (GPAM), glycerol-3-phosphate acyltransferase
3. LysoPA(10:0/0:0) + Heptadecanoyl-CoA => Coenzyme A + PA(10:0/17:0); catalysed by 1-Acyl-sn-glycerol-3-phosphate acyltransferase epsilon

References
PMID 16678169, PMID 21173190, PMID 22409430, PMID 18238778, PMID 24549054, PMID 7772607, PMID 14702039, PMID 17974005